Transport in an organism or community that the file does not name
Subsystem of utex1 (iGEM-IISERP/Dry-Lab-2021), a genome-scale metabolic model of an organism or community that the file does not name. It holds 116 reactions and 79 genes.
The model file names no subsystems; reactions are grouped by the subsystem or pathway that their identifiers have in BiGG, VMH, KEGG or MetaCyc, so a group may be only a fragment of its pathway.

1. ATP synthetase(u) (ATP_syn_l), EC 3.6.3.14
   14 H+ [lysosome] + 3 ADP [cytoplasm] + 3 Phosphate [cytoplasm] => 11 H+ [cytoplasm] + 3 ATP [cytoplasm] + 3 H2O [cytoplasm]
   Genes: M744_01360 and M744_01350 and M744_01345 and M744_01335 and M744_01340 and M744_01330 and M744_04715 and M744_04710 and M744_01355 and M744_01365

2. ATP synthase (four protons for one ATP) (periplasm) (ATP_syn_p), EC 3.6.3.14
   3 ADP [cytoplasm] + 3 Phosphate [cytoplasm] + 14 H+ [periplasm] => 11 H+ [cytoplasm] + 3 ATP [cytoplasm] + 3 H2O [cytoplasm]
   Genes: M744_01360 and M744_01350 and M744_01345 and M744_01335 and M744_01340 and M744_01330 and M744_04715 and M744_04710 and M744_01355 and M744_01365

3. Potassium transport pp (Ktpp)
   H+ [periplasm] + K+ [periplasm] => H+ [cytoplasm] + K+ [cytoplasm]
   Genes: M744_11265 and M744_11270 and M744_11770

4. Methyl solanyl benzoquinone methyl transferase (periplasm) (MSBQMT_p)
   S-Adenosyl-L-methionine [cytoplasm] + 2-methyl-6-solanyl-1,4-benzoquinone [cytoplasm] => H+ [cytoplasm] + Plastoquinol-9 [periplasm] + S-Adenosyl-homocysteine [cytoplasm]
   Genes: M744_13870

5. Methyl solanyl benzoquinone methyl transferase (lumen) (MSBQMT_l)
   S-Adenosyl-L-methionine [cytoplasm] + 2-methyl-6-solanyl-1,4-benzoquinone [cytoplasm] => H+ [cytoplasm] + Plastoquinol-9 [lysosome] + S-Adenosyl-homocysteine [cytoplasm]
   Genes: M744_13870

6. sodium transport out via proton antiport (cytoplasm to periplasm) (rxn08984)
   H+ [periplasm] + Na+ [cytoplasm] <=> H+ [cytoplasm] + Na+ [periplasm]
   Genes: (M744_12695 or M744_10315) and M744_04470

7. Diffusion transport (2pgctr)
   2-Phosphoglycolate [peroxisome] => 2-Phosphoglycolate [cytoplasm]

8. Diffusion transport (3pgctr)
   3-Phosphoglycerate [peroxisome] => 3-Phosphoglycerate [cytoplasm]

9. Bicarbonate transport via ABC system (periplasm) (HCO3tabc)
   ATP [cytoplasm] + H2O [cytoplasm] + H2CO3 [periplasm] => ADP [cytoplasm] + Phosphate [cytoplasm] + H+ [cytoplasm] + H2CO3 [cytoplasm]
   Genes: M744_08435 and M744_08440 and M744_08445 and M744_08450

10. Diffusion transport (HCO3ctr)
   H2CO3 [cytoplasm] => H2CO3 [peroxisome]

11. Biomass transport pp (Biomasstpp)
   Biomass [cytoplasm] => Biomass [periplasm]

12. Biomass transport ext (BIOMASStex)
   Biomass [periplasm] => Biomass [extracellular]

13. co transport via diffusion (extracellular to periplasm) (COtex)
   CO [extracellular] <=> CO [periplasm]

14. 2-(beta-D-Glucosyl)-sn-glycerol transport ext (GLCGLYCtex)
   2-(beta-D-Glucosyl)-sn-glycerol [extracellular] <=> 2-(beta-D-Glucosyl)-sn-glycerol [periplasm]

15. Glucosylglycerol ABC transporter (periplasm) (GLCGLYCabcpp_syn)
   ATP [cytoplasm] + H2O [cytoplasm] + 2-(beta-D-Glucosyl)-sn-glycerol [periplasm] => ADP [cytoplasm] + Phosphate [cytoplasm] + H+ [cytoplasm] + 2-(beta-D-Glucosyl)-sn-glycerol [cytoplasm]
   Genes: M744_11900 and M744_00325 and M744_00605

16. Diffusion transport (H_ctr)
   H+ [cytoplasm] <=> H+ [peroxisome]

17. Proton transport ext (H_tex)
   H+ [extracellular] <=> H+ [periplasm]

18. Diffusion transport (H2Octr)
   H2O [cytoplasm] <=> H2O [peroxisome]

19. Water transport ltr (H2Oltr)
   H2O [cytoplasm] <=> H2O [lysosome]
   Genes: M744_08900

20. Isoprene transport via diffusion (cytoplasm to extracellular) (Iptr)
   Isoprene [cytoplasm] => Isoprene [extracellular]

21. Potasium transport via diffusion (extracellular to periplasm) (Kex)
   K+ [extracellular] <=> K+ [periplasm]

22. Malate transport pp (MALtpp)
   H+ [periplasm] + L-Malate [periplasm] <=> H+ [cytoplasm] + L-Malate [cytoplasm]

23. Active co2 transporter facilitator (tilacoide) (NDH1_3u)
   3 H+ [cytoplasm] + H2O [cytoplasm] + Plastoquinone A [lysosome] + NADPH [cytoplasm] + CO2 [periplasm] => 3 H+ [lysosome] + Plastoquinol-9 [lysosome] + NADP [cytoplasm] + H2CO3 [cytoplasm]
   Genes: M744_09900 and M744_09515 and M744_10750 and M744_09885 and M744_09890 and M744_07765 and M744_09895 and M744_10740 and M744_10745 and M744_06510 and M744_05170 and M744_01630 and M744_01625 and M744_03420 and M744_05920 and M744_05925 and M744_05915 and M744_05910

24. Active co2 transporter facilitator (periplasm) (NDH1_4pp)
   3 H+ [cytoplasm] + H2O [cytoplasm] + Plastoquinone A [periplasm] + NADPH [cytoplasm] + CO2 [periplasm] => 3 H+ [periplasm] + Plastoquinol-9 [periplasm] + NADP [cytoplasm] + H2CO3 [cytoplasm]
   Genes: M744_09900 and M744_09515 and M744_10750 and M744_09885 and M744_09890 and M744_07765 and M744_09895 and M744_10740 and M744_10745 and M744_06510 and M744_05170 and M744_01630 and M744_01625 and M744_03420 and M744_13795 and M744_01470 and M744_01475

25. Ammonia (ireversible) transport pp (NH3tpp)
   H+ [periplasm] + NH3 [periplasm] => H+ [cytoplasm] + NH3 [cytoplasm]
   Genes: M744_00755 or M744_04905

26. Diffusion transport (O2ctr)
   O2 [cytoplasm] <=> O2 [peroxisome]

27. Oxygen transport ltr (O2ltr)
   O2 [cytoplasm] <=> O2 [lysosome]

28. Photon transport ext (PHOtex1)
   Photosystem 1 photon [extracellular] <=> Photosystem 1 photon [periplasm]

29. Photon transport pp (PHOtpp1)
   Photosystem 1 photon [periplasm] <=> Photosystem 1 photon [cytoplasm]

30. Photon transport ext (PHOtex2)
   Photosystem 2 photon [extracellular] <=> Photosystem 2 photon [periplasm]

31. Photon transport pp (PHOtpp2)
   Photosystem 2 photon [periplasm] <=> Photosystem 2 photon [cytoplasm]

32. Pyruvate transport pp (PYRtpp)
   H+ [periplasm] + Pyruvate [periplasm] <=> H+ [cytoplasm] + Pyruvate [cytoplasm]

33. Diffusion transport (Rubpctr)
   D-Ribulose 1,5-bisphosphate [cytoplasm] => D-Ribulose 1,5-bisphosphate [peroxisome]

34. Fe3+-ABC transport (rxn05195), EC 3.6.3.30, 7.2.2.e
   ATP [cytoplasm] + H2O [cytoplasm] + Fe3+ [extracellular] => ADP [cytoplasm] + Phosphate [cytoplasm] + H+ [cytoplasm] + fe3 [cytoplasm]
   Genes: M744_09545 and M744_09555 and M744_09560

35. Acetate transport via diffusion (extracellular to periplasm) (rxn08063)
   Acetate [extracellular] <=> Acetate [periplasm]

36. acetate reversible transport via proton symport (periplasm) (rxn08061), EC 2.A.1.13.-
   H+ [periplasm] + Acetate [periplasm] <=> H+ [cytoplasm] + Acetate [cytoplasm]

37. alpha-ketoglutarate transport via diffusion (extracellular to periplasm) (rxn08096)
   2-Oxoglutarate [extracellular] <=> 2-Oxoglutarate [periplasm]

38. 2-Oxoglutarate transport pp (AKGtpp)
   H+ [periplasm] + 2-Oxoglutarate [periplasm] <=> H+ [cytoplasm] + 2-Oxoglutarate [cytoplasm]

39. L-alanine transport via ABC system (periplasm) (rxn08097), EC 3.6.3.22
   ATP [cytoplasm] + H2O [cytoplasm] + L-Alanine [periplasm] => ADP [cytoplasm] + Phosphate [cytoplasm] + H+ [cytoplasm] + L-Alanine [cytoplasm]
   Genes: M744_07140 and M744_06965 and M744_05460 and M744_06970 and M744_12675

40. L-arginine transport via diffusion (extracellular to periplasm) (rxn08155)
   L-Arginine [extracellular] <=> L-Arginine [periplasm]

41. L-arginine transport via ABC system (periplasm) (rxn08151), EC 3.6.3.21, 3.A.1.3.-
   ATP [cytoplasm] + H2O [cytoplasm] + L-Arginine [periplasm] => ADP [cytoplasm] + Phosphate [cytoplasm] + H+ [cytoplasm] + L-Arginine [cytoplasm]
   Genes: M744_01780 and M744_01785

42. calcium (Ca+2) transport via diffusion (extracellular to periplasm) (rxn08186)
   Ca2+ [extracellular] <=> Ca2+ [periplasm]

43. calcium (Ca+2) transport out via proton antiport (periplasm) (rxn08185), EC 2.A.19.-.-
   H+ [periplasm] + Ca2+ [cytoplasm] <=> H+ [cytoplasm] + Ca2+ [periplasm]
   Genes: M744_02980

44. citrate transport via diffusion (extracellular to periplasm) (rxn08217)
   Citrate [extracellular] <=> Citrate [periplasm]

45. Citrate transport pp (CITtpp)
   H+ [periplasm] + Citrate [periplasm] <=> H+ [cytoplasm] + Citrate [cytoplasm]

46. CO2 transport ext (rxn08237)
   CO2 [extracellular] <=> CO2 [cytoplasm]

47. CO2 transporter via diffusion (periplasm) (rxn08238)
   CO2 [cytoplasm] => CO2 [periplasm]

48. cobalt (Co+2) transport via diffusion (extracellular to periplasm) (rxn08241)
   Co2+ [extracellular] <=> Co2+ [periplasm]

49. Cobalt (Co+2) ABC transporter (periplasm) (COBALT2abcpp_syn)
   ATP [cytoplasm] + H2O [cytoplasm] + Co2+ [periplasm] => ADP [cytoplasm] + Phosphate [cytoplasm] + H+ [cytoplasm] + Co2+ [cytoplasm]
   Genes: M744_08290

50. Cobalt (Co+2) ABC transporter (periplasm) (rxn08239)
   ATP [cytoplasm] + H2O [cytoplasm] + Co2+ [cytoplasm] => ADP [cytoplasm] + Phosphate [cytoplasm] + H+ [cytoplasm] + Co2+ [periplasm]
   Genes: M744_08895

51. Cyanate transport via diffusion (extracellular to periplasm) (rxn08279)
   Cyanate [extracellular] <=> Cyanate [periplasm]

52. Cyanate transport via proton symport (periplasm) (rxn08278)
   H+ [periplasm] + Cyanate [periplasm] <=> H+ [cytoplasm] + Cyanate [cytoplasm]

53. iron (II) transport via diffusion (extracellular to periplasm) (rxn08475)
   Fe2+ [extracellular] <=> Fe2+ [periplasm]

54. iron (II) transport via ABC system (periplasm) (rxn08472)
   ATP [cytoplasm] + H2O [cytoplasm] + Fe2+ [periplasm] => ADP [cytoplasm] + Phosphate [cytoplasm] + H+ [cytoplasm] + Fe2+ [cytoplasm]
   Genes: M744_13845

55. iron (III) transport via diffusion (extracellular to periplasm) (rxn08492)
   Fe3+ [extracellular] <=> fe3 [periplasm]

56. D-fructose transport via diffusion (extracellular to periplasm) (rxn08537)
   D-Fructose [extracellular] <=> D-Fructose [periplasm]

57. D-fructose transport in via proton symport (periplasm) (FRUt3)
   H+ [periplasm] + D-Fructose [periplasm] => H+ [cytoplasm] + D-Fructose [cytoplasm]
   Genes: M744_05150

58. Fumarate transport via diffusion (extracellular to periplasm) (rxn08544)
   Fumarate [extracellular] <=> Fumarate [periplasm]

59. Fumarate transport pp (FUMtpp)
   H+ [periplasm] + Fumarate [periplasm] <=> H+ [cytoplasm] + Fumarate [cytoplasm]

60. L-glutamine transport via diffusion (extracellular to periplasm) (rxn08625)
   L-Glutamine [extracellular] <=> L-Glutamine [periplasm]

61. L-glutamine transport via ABC system (periplasm) (rxn08624), EC 3.6.3.21, 7.4.2.1
   ATP [cytoplasm] + H2O [cytoplasm] + L-Glutamine [periplasm] => ADP [cytoplasm] + Phosphate [cytoplasm] + H+ [cytoplasm] + L-Glutamine [cytoplasm]
   Genes: M744_07140 and M744_06965 and M744_05460 and M744_06970 and M744_12675 or M744_01780 and M744_01785

62. L-glutamate transport via diffusion (extracellular to periplasm) (rxn08633)
   L-Glutamate [extracellular] <=> L-Glutamate [periplasm]

63. Na+/glutamate symport (periplasm) (rxn08632)
   Na+ [periplasm] + L-Glutamate [periplasm] <=> L-Glutamate [cytoplasm] + Na+ [cytoplasm]

64. Glycine transport via diffusion (extracellular to periplasm) (rxn08662)
   Glycine [extracellular] <=> Glycine [periplasm]

65. glycine transport via ABC system (GLYabcpp)
   ATP [cytoplasm] + H2O [cytoplasm] + Glycine [periplasm] => ADP [cytoplasm] + Phosphate [cytoplasm] + H+ [cytoplasm] + Glycine [cytoplasm]
   Genes: M744_07140 and M744_06965 and M744_05460 and M744_06970 and M744_12675

66. Water transport ext (rxn08686)
   H2O [extracellular] <=> H2O [periplasm]

67. Water transport pp (rxn08687)
   H2O [periplasm] <=> H2O [cytoplasm]
   Genes: M744_08900

68. Hydrogen transport ext (rxn08691)
   H2 [extracellular] <=> H2 [periplasm]

69. Hydrogen transport pp (rxn08692)
   H2 [periplasm] <=> H2 [cytoplasm]

70. L-histidine transport via diffusion (extracellular to periplasm) (rxn08721)
   L-Histidine [extracellular] <=> L-Histidine [periplasm]

71. L-histidine transport via ABC system (periplasm) (rxn08718), EC 3.6.3.21
   ATP [cytoplasm] + H2O [cytoplasm] + L-Histidine [periplasm] => ADP [cytoplasm] + Phosphate [cytoplasm] + H+ [cytoplasm] + L-Histidine [cytoplasm]
   Genes: M744_07140 and M744_06965 and M744_05460 and M744_06970 and M744_12675 or M744_01780 and M744_01785

72. L-leucine transport via diffusion (extracellular to periplasm) (rxn08786)
   L-Leucine [extracellular] <=> L-Leucine [periplasm]

73. L-leucine transport via ABC system (periplasm) (rxn08784), EC 3.6.3.22
   ATP [cytoplasm] + H2O [cytoplasm] + L-Leucine [periplasm] => ADP [cytoplasm] + Phosphate [cytoplasm] + H+ [cytoplasm] + L-Leucine [cytoplasm]
   Genes: M744_07140 and M744_06965 and M744_05460 and M744_06970 and M744_12675

74. L-lysine transport via diffusion (extracellular to periplasm) (rxn08856)
   L-Lysine [extracellular] <=> L-Lysine [periplasm]

75. L-lysine transport via ABC system (periplasm) (rxn08853), EC 3.6.3.21
   ATP [cytoplasm] + H2O [cytoplasm] + L-Lysine [periplasm] => ADP [cytoplasm] + Phosphate [cytoplasm] + H+ [cytoplasm] + L-Lysine [cytoplasm]
   Genes: M744_01780 and M744_01785

76. magnesium (Mg+2) transport via diffusion (extracellular to periplasm) (rxn08922), EC 1.A.35.-.-
   Mg2+ [extracellular] <=> Mg [periplasm]

77. Magnesium (Mg2+) transport via ABC system (periplasm) (Mgtr1)
   ATP [cytoplasm] + H2O [cytoplasm] + Mg [periplasm] => ADP [cytoplasm] + Phosphate [cytoplasm] + H+ [cytoplasm] + Mg [cytoplasm]
   Genes: M744_10285

78. Mg transport pp (rxn08923), EC 1.A.35.-.-
   ATP [cytoplasm] + H2O [cytoplasm] + Mg [periplasm] => ADP [cytoplasm] + Phosphate [cytoplasm] + H+ [cytoplasm] + Mg [cytoplasm]
   Genes: M744_10285

79. Manganese (Mn+2) transport via diffusion (extracellular to periplasm) (rxn08952)
   Mn2+ [extracellular] <=> Mn2+ [periplasm]

80. manganese (Mn+2) transport in via proton symport (periplasm) (rxn08951), EC 2.A.55.-.-
   H+ [periplasm] + Mn2+ [periplasm] => H+ [cytoplasm] + Mn2+ [cytoplasm]
   Genes: (M744_10030 and M744_10035 and M744_10040) or (M744_03335 and M744_03330 and M744_03340)

81. molybdate transport via diffusion (extracellular to periplasm) (rxn08956)
   Molybdate [extracellular] <=> Molybdate [periplasm]

82. sodium transport via diffusion (extracellular to periplasm) (rxn08985)
   Na+ [extracellular] <=> Na+ [periplasm]

83. ammonia transport via diffusion (extracellular to periplasm) (rxn08986)
   NH3 [extracellular] <=> NH3 [periplasm]

84. ammonia ireversible transport (periplasm) (rxn08987)
   H+ [periplasm] + NH3 [periplasm] => H+ [cytoplasm] + NH3 [cytoplasm]
   Genes: M744_00755 or M744_04905

85. nickel transport via diffusion (extracellular to periplasm) (rxn08991)
   Ni2+ [extracellular] <=> Ni2+ [periplasm]

86. Nickle (Ni+2) ABC transporter (periplasm) (NIabc), EC 3.6.3.24
   ATP [cytoplasm] + H2O [cytoplasm] + Ni2+ [periplasm] => ADP [cytoplasm] + Phosphate [cytoplasm] + H+ [cytoplasm] + Ni2+ [cytoplasm]
   Genes: M744_08290

87. nitrate transport via diffusion (extracellular to periplasm) (rxn09005)
   Nitrate [extracellular] <=> Nitrate [periplasm]

88. Oxygen transport ext (rxn09031)
   O2 [extracellular] <=> O2 [periplasm]

89. phosphate transport via diffusion (extracellular to periplasm) (rxn09121)
   Phosphate [extracellular] <=> Phosphate [periplasm]

90. L-proline transport via diffusion (extracellular to periplasm) (rxn09193)
   L-Proline [extracellular] <=> L-Proline [periplasm]

91. L-proline transport via ABC system (periplasm) (rxn09187), EC 3.6.3.22
   ATP [cytoplasm] + H2O [cytoplasm] + L-Proline [periplasm] => ADP [cytoplasm] + Phosphate [cytoplasm] + H+ [cytoplasm] + L-Proline [cytoplasm]
   Genes: M744_07140 and M744_06965 and M744_05460 and M744_06970 and M744_12675

92. putrescine transport via diffusion (extracellular to periplasm) (rxn09216)
   Putrescine [extracellular] <=> Putrescine [periplasm]

93. putrescine transport via ABC system (periplasm) (rxn09213), EC 3.6.3.31
   ATP [cytoplasm] + H2O [cytoplasm] + Putrescine [periplasm] => ADP [cytoplasm] + Phosphate [cytoplasm] + H+ [cytoplasm] + Putrescine [cytoplasm]

94. putrescine transport in via proton symport (rxn09215)
   H+ [periplasm] + Putrescine [periplasm] => H+ [cytoplasm] + Putrescine [cytoplasm]

95. L-serine transport via diffusion (extracellular to periplasm) (rxn09248)
   L-Serine [extracellular] <=> L-Serine [periplasm]

96. sulfate transport via diffusion (extracellular to periplasm) (rxn09261)
   Sulfate [extracellular] <=> Sulfate [periplasm]

97. sulfate transport via ABC system (periplasm) (rxn09276), EC 3.6.3.25
   ATP [cytoplasm] + H2O [cytoplasm] + Sulfate [periplasm] => ADP [cytoplasm] + Phosphate [cytoplasm] + H+ [cytoplasm] + Sulfate [cytoplasm]
   Genes: M744_08080 and M744_08075 and M744_08060 and M744_08085

98. spermidine transport via diffusion (extracellular to periplasm) (rxn09266)
   Spermidine [extracellular] <=> Spermidine [periplasm]

99. spermidine transport via ABC system (periplasm) (rxn09263), EC 3.6.3.31
   ATP [cytoplasm] + H2O [cytoplasm] + Spermidine [periplasm] => ADP [cytoplasm] + Phosphate [cytoplasm] + H+ [cytoplasm] + Spermidine [cytoplasm]

100. spermidine transport in via proton symport (SPMDt2pp)
   H+ [periplasm] + Spermidine [periplasm] => H+ [cytoplasm] + Spermidine [cytoplasm]

101. succinate transport via diffusion (extracellular to periplasm) (rxn09271)
   Succinate [extracellular] <=> Succinate [periplasm]

102. Succinate transport pp (SUCCtpp)
   H+ [periplasm] + Succinate [periplasm] <=> H+ [cytoplasm] + Succinate [cytoplasm]

103. sucrose transport transport via diffusion (extracellular to periplasm) (rxn09275)
   Sucrose [extracellular] <=> Sucrose [periplasm]

104. sucrose ABC transporter (periplasm) (SUCRabcpp_syn)
   ATP [cytoplasm] + H2O [cytoplasm] + Sucrose [periplasm] => ADP [cytoplasm] + Phosphate [cytoplasm] + H+ [cytoplasm] + Sucrose [cytoplasm]
   Genes: M744_11900 and M744_00325 and M744_00605

105. cscB
   H+ [cytoplasm] + Sucrose [cytoplasm] <=> H+ [periplasm] + Sucrose [periplasm]

106. Urea transport via diffusion (extracellular to periplasm) (rxn09368)
   Urea [extracellular] <=> Urea [periplasm]

107. zinc (Zn+2) transport via diffusion (extracellular to periplasm) (rxn09390)
   Zn2+ [extracellular] <=> Zn2+ [periplasm]

108. zinc (Zn+2) transport via ABC system (periplasm) (rxn09392), EC 3.A.1.15.-, 7.2.2.s
   ATP [cytoplasm] + H2O [cytoplasm] + Zn2+ [periplasm] => ADP [cytoplasm] + Phosphate [cytoplasm] + H+ [cytoplasm] + Zn2+ [cytoplasm]
   Genes: (M744_10030 and M744_10035 and M744_10040) or (M744_03335 and M744_03330 and M744_03340)

109. Zinc (Zn+2) ABC transporter (periplasm) (rxn09388), EC 3.6.3.5, 7.2.2.j
   ATP [cytoplasm] + H2O [cytoplasm] + Zn2+ [cytoplasm] => ADP [cytoplasm] + Phosphate [cytoplasm] + H+ [cytoplasm] + Zn2+ [periplasm]
   Genes: M744_08895

110. calcium transport via ABC system (rxn10447), EC 3.6.3.-
   ATP [cytoplasm] + H2O [cytoplasm] + Ca2+ [extracellular] => ADP [cytoplasm] + Phosphate [cytoplasm] + H+ [cytoplasm] + Ca2+ [cytoplasm]
   Genes: M744_11255

111. Copper transport via ABC system (rxn10481)
   ATP [cytoplasm] + H2O [cytoplasm] + Cu2+ [extracellular] => ADP [cytoplasm] + Phosphate [cytoplasm] + H+ [cytoplasm] + Cu2+ [cytoplasm]
   Genes: M744_04705

112. Copper (Cu+2) ABC transporter (periplasm) (rxn10481_l)
   ATP [cytoplasm] + H2O [cytoplasm] + Cu2+ [cytoplasm] => ADP [cytoplasm] + Phosphate [cytoplasm] + H+ [cytoplasm] + Cu2+ [lysosome]
   Genes: M744_08895

113. L-serine transport via ABC system (rxn10883), EC 3.6.3.21
   ATP [cytoplasm] + H2O [cytoplasm] + L-Serine [extracellular] => ADP [cytoplasm] + Phosphate [cytoplasm] + H+ [cytoplasm] + L-Serine [cytoplasm]
   Genes: M744_07140 and M744_06965 and M744_05460 and M744_06970 and M744_12675

114. Inducible molybdate transport system (molybtr)
   ATP [cytoplasm] + H2O [cytoplasm] + Glyceollin [periplasm] => ADP [cytoplasm] + Phosphate [cytoplasm] + H+ [cytoplasm] + Glyceollin [cytoplasm]
   Genes: M744_08080 and M744_08075 and M744_08060 and M744_08085

115. Glycogen transport (Glycogentr)
   Glycogen [extracellular] => Glycogen [cytoplasm]

116. phosphate transport via ABC system (uptake, periplasm) (rxn09122), EC 3.6.3.27, 3.A.1.7.-, 7.3.2.1
   ATP [cytoplasm] + H2O [cytoplasm] + Phosphate [periplasm] => ADP [cytoplasm] + 2 Phosphate [cytoplasm] + H+ [cytoplasm]
   Genes: M744_04035 and M744_04030 and M744_04025

Genes: M744_01360, M744_01350, M744_01345, M744_01335, M744_01340, M744_01330, M744_04715, M744_04710, M744_01355, M744_01365, M744_11265, M744_11270, M744_11770, M744_13870, M744_02980, M744_10285, M744_12695, M744_10315, M744_04470, M744_08435, M744_08440, M744_08445, M744_08450, M744_08290, M744_05150, M744_11900, M744_00325, M744_00605, M744_07140, M744_06965, M744_05460, M744_06970, M744_12675, M744_08900, M744_09900, M744_09515, M744_10750, M744_09885, M744_09890, M744_07765, M744_09895, M744_10740, M744_10745, M744_06510, M744_05170, M744_01630, M744_01625, M744_03420, M744_05920, M744_05925, M744_05915, M744_05910, M744_13795, M744_01470, M744_01475, M744_00755, M744_04905, M744_09545, M744_09555, M744_09560, M744_01780, M744_01785, M744_08895, M744_13845, M744_10030, M744_10035, M744_10040, M744_03335, M744_03330, M744_03340, M744_11255, M744_04705, M744_08080, M744_08075, M744_08060, M744_08085, M744_04035, M744_04030, M744_04025